AGORA2 Helicobacter pylori CPY6271: Sulfur metabolism
Organism: Helicobacter pylori CPY6271
5 reactions and 7 genes.
Reactions are grouped by the subsystem they have in other AGORA2 strains.

- S-Alkyl-L-cysteine S-oxide ⇌ 2-aminoacrylic acid + Alkyl sulfenate in the cytoplasm. S-Alkyl-L-cysteine S-oxide alkyl-sulfenate-lyase, encoded by WP_000551107.1.
- 2 Aryl thiol + Hydroperoxide ⇌ H2O + alcohol + Oxidized thiol-containing reductant (R-S-S-R) in the cytoplasm. thiol-containing-reductant:hydroperoxide oxidoreductase, encoded by WP_000412989.1.
- Acetoacetate + Coenzyme M + NADP+ ⇌ CO2 + NADPH + 2-(2-Oxopropylthio)ethanesulfonate in the cytoplasm. 2-mercaptoethanesulfonate,acetoacetate:NADP+ oxidoreductase, encoded by WP_000564433.1.
- H+ + NADPH + Oxidized thioredoxin ⇌ NADP+ + Reduced thioredoxin in the cytoplasm. Thioredoxin reductase (EC 1.8.1.9), encoded by AYS67_RS01690.
- 2 Reduced glutathione + thiosulfate(2-) ⇌ Oxidized glutathione + Hydrogen sulfide + Sulfite in the cytoplasm. Thiosulfate thiol sulfurtransferase, encoded by AYS67_RS03190 or WP_001147627.1 or AYS67_RS04245.

Genes: WP_000551107.1, WP_000412989.1, WP_000564433.1, AYS67_RS01690, AYS67_RS03190, WP_001147627.1, AYS67_RS04245